Water-water cycle in an organism or community that the file does not name (part 13 of 17)
Subsystem of Model Exported from COBRA Toolbox (emilpaulitz/PCM), a genome-scale metabolic model of an organism or community that the file does not name. It holds 491 reactions and 61 genes.

375. photosystem II, EC 1.10.3.9
   2 H2O, water [chloroplast] + 4 H+, proton [chloroplast] + 4 Photon [chloroplast] + 2 Plastoquinone-9 [chloroplast] + 0.00851752 prot_G00051 [chloroplast] + 0.00847227 prot_G00218 [chloroplast] + 0.0043989 prot_G00343 [chloroplast] + 0.00585607 prot_G00358 [chloroplast] + 0.00354605 prot_G00440 [chloroplast] + 0.00411388 prot_G00501 [chloroplast] + 0.00334461 prot_G00683 [chloroplast] + 0.0105954 prot_G00802 [chloroplast] + 0.00747528 prot_G01167 [chloroplast] + 0.0118793 prot_G01575 [chloroplast] + 0.0170967 prot_G01588 [chloroplast] + 0.0033811 prot_G01625 [chloroplast] + 0.0254748 prot_G01667 [chloroplast] + 0.0144323 prot_P56761 [chloroplast] + 0.00342562 prot_P56779 [chloroplast] + 0.00150243 prot_P56781 [chloroplast] + 0.0025454 prot_P56782 [chloroplast] + 0.00239724 prot_P56790 [chloroplast] + 0.00163125 prot_P60129 [chloroplast] + 0.00139477 prot_P61839 [chloroplast] + 0.00161446 prot_P62095 [chloroplast] + 0.00152104 prot_P62100 [chloroplast] + 0.00138054 prot_P62109 [chloroplast] + 0.00172321 prot_P62113 [chloroplast] => O2, oxygen [chloroplast] + 4 H+, proton [thylakoidLumen] + 2 Plastoquinol-9 [chloroplast]
   Genes: ATws_4_CG10180 and ATws_4_CG10290 and ATws_4_CG10590 and ATws_4_CG10830 and AtCg00070 and AtCg00080 and AtCg00220 and AtCg00270 and AtCg00300 and AtCg00550 and AtCg00560 and AtCg00570 and AtCg00580 and AtCg00690 and AtCg00700 and ATws_4_1G15590 and ATws_4_1G43070 and ATws_4_1G60760 and ATws_4_1G71530 and ATws_4_2G14110 and ATws_4_2G29430 and ATws_4_3G30190 and ATws_4_3G46140 and ATws_4_4G15270

376. photosystem II, EC 1.10.3.9
   2 H2O, water [chloroplast] + 4 H+, proton [chloroplast] + 4 Photon [chloroplast] + 2 Plastoquinone-9 [chloroplast] + 0.00851752 prot_G00051 [chloroplast] + 0.00847227 prot_G00218 [chloroplast] + 0.0043989 prot_G00343 [chloroplast] + 0.00585607 prot_G00358 [chloroplast] + 0.00354605 prot_G00440 [chloroplast] + 0.00411388 prot_G00501 [chloroplast] + 0.00334461 prot_G00683 [chloroplast] + 0.0105954 prot_G00802 [chloroplast] + 0.00747528 prot_G01167 [chloroplast] + 0.0118793 prot_G01554 [chloroplast] + 0.0254748 prot_G01565 [chloroplast] + 0.0033811 prot_G01577 [chloroplast] + 0.0170967 prot_G01602 [chloroplast] + 0.0144323 prot_P56761 [chloroplast] + 0.00342562 prot_P56779 [chloroplast] + 0.00150243 prot_P56781 [chloroplast] + 0.0025454 prot_P56782 [chloroplast] + 0.00239724 prot_P56790 [chloroplast] + 0.00163125 prot_P60129 [chloroplast] + 0.00139477 prot_P61839 [chloroplast] + 0.00161446 prot_P62095 [chloroplast] + 0.00152104 prot_P62100 [chloroplast] + 0.00138054 prot_P62109 [chloroplast] + 0.00172321 prot_P62113 [chloroplast] => O2, oxygen [chloroplast] + 4 H+, proton [thylakoidLumen] + 2 Plastoquinol-9 [chloroplast]
   Genes: ATws_4_CG10110 and ATws_4_CG10240 and ATws_4_CG10720 and ATws_4_CG10820 and AtCg00070 and AtCg00080 and AtCg00220 and AtCg00270 and AtCg00300 and AtCg00550 and AtCg00560 and AtCg00570 and AtCg00580 and AtCg00690 and AtCg00700 and ATws_4_1G15590 and ATws_4_1G43070 and ATws_4_1G60760 and ATws_4_1G71530 and ATws_4_2G14110 and ATws_4_2G29430 and ATws_4_3G30190 and ATws_4_3G46140 and ATws_4_4G15270

377. photosystem II, EC 1.10.3.9
   2 H2O, water [chloroplast] + 4 H+, proton [chloroplast] + 4 Photon [chloroplast] + 2 Plastoquinone-9 [chloroplast] + 0.00851752 prot_G00051 [chloroplast] + 0.00847227 prot_G00218 [chloroplast] + 0.0043989 prot_G00343 [chloroplast] + 0.00585607 prot_G00358 [chloroplast] + 0.00354605 prot_G00440 [chloroplast] + 0.00411388 prot_G00501 [chloroplast] + 0.00334461 prot_G00683 [chloroplast] + 0.0105954 prot_G00802 [chloroplast] + 0.00747528 prot_G01167 [chloroplast] + 0.0118793 prot_G01554 [chloroplast] + 0.0254748 prot_G01565 [chloroplast] + 0.0170967 prot_G01574 [chloroplast] + 0.0033811 prot_G01625 [chloroplast] + 0.0144323 prot_P56761 [chloroplast] + 0.00342562 prot_P56779 [chloroplast] + 0.00150243 prot_P56781 [chloroplast] + 0.0025454 prot_P56782 [chloroplast] + 0.00239724 prot_P56790 [chloroplast] + 0.00163125 prot_P60129 [chloroplast] + 0.00139477 prot_P61839 [chloroplast] + 0.00161446 prot_P62095 [chloroplast] + 0.00152104 prot_P62100 [chloroplast] + 0.00138054 prot_P62109 [chloroplast] + 0.00172321 prot_P62113 [chloroplast] => O2, oxygen [chloroplast] + 4 H+, proton [thylakoidLumen] + 2 Plastoquinol-9 [chloroplast]
   Genes: ATws_4_CG10110 and ATws_4_CG10240 and ATws_4_CG10710 and ATws_4_CG10830 and AtCg00070 and AtCg00080 and AtCg00220 and AtCg00270 and AtCg00300 and AtCg00550 and AtCg00560 and AtCg00570 and AtCg00580 and AtCg00690 and AtCg00700 and ATws_4_1G15590 and ATws_4_1G43070 and ATws_4_1G60760 and ATws_4_1G71530 and ATws_4_2G14110 and ATws_4_2G29430 and ATws_4_3G30190 and ATws_4_3G46140 and ATws_4_4G15270

378. photosystem II, EC 1.10.3.9
   2 H2O, water [chloroplast] + 4 H+, proton [chloroplast] + 4 Photon [chloroplast] + 2 Plastoquinone-9 [chloroplast] + 0.00851752 prot_G00051 [chloroplast] + 0.00847227 prot_G00218 [chloroplast] + 0.0043989 prot_G00343 [chloroplast] + 0.00585607 prot_G00358 [chloroplast] + 0.00354605 prot_G00440 [chloroplast] + 0.00411388 prot_G00501 [chloroplast] + 0.00334461 prot_G00683 [chloroplast] + 0.0105954 prot_G00802 [chloroplast] + 0.00747528 prot_G01167 [chloroplast] + 0.0170967 prot_G01574 [chloroplast] + 0.0033811 prot_G01577 [chloroplast] + 0.0118793 prot_G01611 [chloroplast] + 0.0254748 prot_G01672 [chloroplast] + 0.0144323 prot_P56761 [chloroplast] + 0.00342562 prot_P56779 [chloroplast] + 0.00150243 prot_P56781 [chloroplast] + 0.0025454 prot_P56782 [chloroplast] + 0.00239724 prot_P56790 [chloroplast] + 0.00163125 prot_P60129 [chloroplast] + 0.00139477 prot_P61839 [chloroplast] + 0.00161446 prot_P62095 [chloroplast] + 0.00152104 prot_P62100 [chloroplast] + 0.00138054 prot_P62109 [chloroplast] + 0.00172321 prot_P62113 [chloroplast] => O2, oxygen [chloroplast] + 4 H+, proton [thylakoidLumen] + 2 Plastoquinol-9 [chloroplast]
   Genes: ATws_4_CG10030 and ATws_4_CG10400 and ATws_4_CG10710 and ATws_4_CG10720 and AtCg00070 and AtCg00080 and AtCg00220 and AtCg00270 and AtCg00300 and AtCg00550 and AtCg00560 and AtCg00570 and AtCg00580 and AtCg00690 and AtCg00700 and ATws_4_1G15590 and ATws_4_1G43070 and ATws_4_1G60760 and ATws_4_1G71530 and ATws_4_2G14110 and ATws_4_2G29430 and ATws_4_3G30190 and ATws_4_3G46140 and ATws_4_4G15270

379. photosystem II, EC 1.10.3.9
   2 H2O, water [chloroplast] + 4 H+, proton [chloroplast] + 4 Photon [chloroplast] + 2 Plastoquinone-9 [chloroplast] + 0.00851752 prot_G00051 [chloroplast] + 0.00847227 prot_G00218 [chloroplast] + 0.0043989 prot_G00343 [chloroplast] + 0.00585607 prot_G00358 [chloroplast] + 0.00354605 prot_G00440 [chloroplast] + 0.00411388 prot_G00501 [chloroplast] + 0.00334461 prot_G00683 [chloroplast] + 0.0105954 prot_G00802 [chloroplast] + 0.00747528 prot_G01167 [chloroplast] + 0.0033811 prot_G01577 [chloroplast] + 0.0170967 prot_G01602 [chloroplast] + 0.0118793 prot_G01611 [chloroplast] + 0.0254748 prot_G01667 [chloroplast] + 0.0144323 prot_P56761 [chloroplast] + 0.00342562 prot_P56779 [chloroplast] + 0.00150243 prot_P56781 [chloroplast] + 0.0025454 prot_P56782 [chloroplast] + 0.00239724 prot_P56790 [chloroplast] + 0.00163125 prot_P60129 [chloroplast] + 0.00139477 prot_P61839 [chloroplast] + 0.00161446 prot_P62095 [chloroplast] + 0.00152104 prot_P62100 [chloroplast] + 0.00138054 prot_P62109 [chloroplast] + 0.00172321 prot_P62113 [chloroplast] => O2, oxygen [chloroplast] + 4 H+, proton [thylakoidLumen] + 2 Plastoquinol-9 [chloroplast]
   Genes: ATws_4_CG10030 and ATws_4_CG10290 and ATws_4_CG10720 and ATws_4_CG10820 and AtCg00070 and AtCg00080 and AtCg00220 and AtCg00270 and AtCg00300 and AtCg00550 and AtCg00560 and AtCg00570 and AtCg00580 and AtCg00690 and AtCg00700 and ATws_4_1G15590 and ATws_4_1G43070 and ATws_4_1G60760 and ATws_4_1G71530 and ATws_4_2G14110 and ATws_4_2G29430 and ATws_4_3G30190 and ATws_4_3G46140 and ATws_4_4G15270

380. photosystem II, EC 1.10.3.9
   2 H2O, water [chloroplast] + 4 H+, proton [chloroplast] + 4 Photon [chloroplast] + 2 Plastoquinone-9 [chloroplast] + 0.00851752 prot_G00051 [chloroplast] + 0.00847227 prot_G00218 [chloroplast] + 0.0043989 prot_G00343 [chloroplast] + 0.00585607 prot_G00358 [chloroplast] + 0.00354605 prot_G00440 [chloroplast] + 0.00411388 prot_G00501 [chloroplast] + 0.00334461 prot_G00683 [chloroplast] + 0.0105954 prot_G00802 [chloroplast] + 0.00747528 prot_G01167 [chloroplast] + 0.0170967 prot_G01574 [chloroplast] + 0.0118793 prot_G01611 [chloroplast] + 0.0033811 prot_G01625 [chloroplast] + 0.0254748 prot_G01667 [chloroplast] + 0.0144323 prot_P56761 [chloroplast] + 0.00342562 prot_P56779 [chloroplast] + 0.00150243 prot_P56781 [chloroplast] + 0.0025454 prot_P56782 [chloroplast] + 0.00239724 prot_P56790 [chloroplast] + 0.00163125 prot_P60129 [chloroplast] + 0.00139477 prot_P61839 [chloroplast] + 0.00161446 prot_P62095 [chloroplast] + 0.00152104 prot_P62100 [chloroplast] + 0.00138054 prot_P62109 [chloroplast] + 0.00172321 prot_P62113 [chloroplast] => O2, oxygen [chloroplast] + 4 H+, proton [thylakoidLumen] + 2 Plastoquinol-9 [chloroplast]
   Genes: ATws_4_CG10030 and ATws_4_CG10290 and ATws_4_CG10710 and ATws_4_CG10830 and AtCg00070 and AtCg00080 and AtCg00220 and AtCg00270 and AtCg00300 and AtCg00550 and AtCg00560 and AtCg00570 and AtCg00580 and AtCg00690 and AtCg00700 and ATws_4_1G15590 and ATws_4_1G43070 and ATws_4_1G60760 and ATws_4_1G71530 and ATws_4_2G14110 and ATws_4_2G29430 and ATws_4_3G30190 and ATws_4_3G46140 and ATws_4_4G15270

381. photosystem II, EC 1.10.3.9
   2 H2O, water [chloroplast] + 4 H+, proton [chloroplast] + 4 Photon [chloroplast] + 2 Plastoquinone-9 [chloroplast] + 0.00851752 prot_G00051 [chloroplast] + 0.00847227 prot_G00218 [chloroplast] + 0.0043989 prot_G00343 [chloroplast] + 0.00585607 prot_G00358 [chloroplast] + 0.00354605 prot_G00440 [chloroplast] + 0.00411388 prot_G00501 [chloroplast] + 0.00334461 prot_G00683 [chloroplast] + 0.0105954 prot_G00802 [chloroplast] + 0.00747528 prot_G01167 [chloroplast] + 0.0254748 prot_G01565 [chloroplast] + 0.0170967 prot_G01574 [chloroplast] + 0.0118793 prot_G01575 [chloroplast] + 0.0033811 prot_G01577 [chloroplast] + 0.0144323 prot_P56761 [chloroplast] + 0.00342562 prot_P56779 [chloroplast] + 0.00150243 prot_P56781 [chloroplast] + 0.0025454 prot_P56782 [chloroplast] + 0.00239724 prot_P56790 [chloroplast] + 0.00163125 prot_P60129 [chloroplast] + 0.00139477 prot_P61839 [chloroplast] + 0.00161446 prot_P62095 [chloroplast] + 0.00152104 prot_P62100 [chloroplast] + 0.00138054 prot_P62109 [chloroplast] + 0.00172321 prot_P62113 [chloroplast] => O2, oxygen [chloroplast] + 4 H+, proton [thylakoidLumen] + 2 Plastoquinol-9 [chloroplast]
   Genes: ATws_4_CG10180 and ATws_4_CG10240 and ATws_4_CG10710 and ATws_4_CG10720 and AtCg00070 and AtCg00080 and AtCg00220 and AtCg00270 and AtCg00300 and AtCg00550 and AtCg00560 and AtCg00570 and AtCg00580 and AtCg00690 and AtCg00700 and ATws_4_1G15590 and ATws_4_1G43070 and ATws_4_1G60760 and ATws_4_1G71530 and ATws_4_2G14110 and ATws_4_2G29430 and ATws_4_3G30190 and ATws_4_3G46140 and ATws_4_4G15270

382. photosystem II, EC 1.10.3.9
   2 H2O, water [chloroplast] + 4 H+, proton [chloroplast] + 4 Photon [chloroplast] + 2 Plastoquinone-9 [chloroplast] + 0.00851752 prot_G00051 [chloroplast] + 0.00847227 prot_G00218 [chloroplast] + 0.0043989 prot_G00343 [chloroplast] + 0.00585607 prot_G00358 [chloroplast] + 0.00354605 prot_G00440 [chloroplast] + 0.00411388 prot_G00501 [chloroplast] + 0.00334461 prot_G00683 [chloroplast] + 0.0105954 prot_G00802 [chloroplast] + 0.00747528 prot_G01167 [chloroplast] + 0.0170967 prot_G01588 [chloroplast] + 0.0118793 prot_G01611 [chloroplast] + 0.0033811 prot_G01625 [chloroplast] + 0.0254748 prot_G01672 [chloroplast] + 0.0144323 prot_P56761 [chloroplast] + 0.00342562 prot_P56779 [chloroplast] + 0.00150243 prot_P56781 [chloroplast] + 0.0025454 prot_P56782 [chloroplast] + 0.00239724 prot_P56790 [chloroplast] + 0.00163125 prot_P60129 [chloroplast] + 0.00139477 prot_P61839 [chloroplast] + 0.00161446 prot_P62095 [chloroplast] + 0.00152104 prot_P62100 [chloroplast] + 0.00138054 prot_P62109 [chloroplast] + 0.00172321 prot_P62113 [chloroplast] => O2, oxygen [chloroplast] + 4 H+, proton [thylakoidLumen] + 2 Plastoquinol-9 [chloroplast]
   Genes: ATws_4_CG10030 and ATws_4_CG10400 and ATws_4_CG10590 and ATws_4_CG10830 and AtCg00070 and AtCg00080 and AtCg00220 and AtCg00270 and AtCg00300 and AtCg00550 and AtCg00560 and AtCg00570 and AtCg00580 and AtCg00690 and AtCg00700 and ATws_4_1G15590 and ATws_4_1G43070 and ATws_4_1G60760 and ATws_4_1G71530 and ATws_4_2G14110 and ATws_4_2G29430 and ATws_4_3G30190 and ATws_4_3G46140 and ATws_4_4G15270

383. photosystem II, EC 1.10.3.9
   2 H2O, water [chloroplast] + 4 H+, proton [chloroplast] + 4 Photon [chloroplast] + 2 Plastoquinone-9 [chloroplast] + 0.00851752 prot_G00051 [chloroplast] + 0.00847227 prot_G00218 [chloroplast] + 0.0043989 prot_G00343 [chloroplast] + 0.00585607 prot_G00358 [chloroplast] + 0.00354605 prot_G00440 [chloroplast] + 0.00411388 prot_G00501 [chloroplast] + 0.00334461 prot_G00683 [chloroplast] + 0.0105954 prot_G00802 [chloroplast] + 0.00747528 prot_G01167 [chloroplast] + 0.0254748 prot_G01565 [chloroplast] + 0.0118793 prot_G01575 [chloroplast] + 0.0170967 prot_G01588 [chloroplast] + 0.0033811 prot_G01625 [chloroplast] + 0.0144323 prot_P56761 [chloroplast] + 0.00342562 prot_P56779 [chloroplast] + 0.00150243 prot_P56781 [chloroplast] + 0.0025454 prot_P56782 [chloroplast] + 0.00239724 prot_P56790 [chloroplast] + 0.00163125 prot_P60129 [chloroplast] + 0.00139477 prot_P61839 [chloroplast] + 0.00161446 prot_P62095 [chloroplast] + 0.00152104 prot_P62100 [chloroplast] + 0.00138054 prot_P62109 [chloroplast] + 0.00172321 prot_P62113 [chloroplast] => O2, oxygen [chloroplast] + 4 H+, proton [thylakoidLumen] + 2 Plastoquinol-9 [chloroplast]
   Genes: ATws_4_CG10180 and ATws_4_CG10240 and ATws_4_CG10590 and ATws_4_CG10830 and AtCg00070 and AtCg00080 and AtCg00220 and AtCg00270 and AtCg00300 and AtCg00550 and AtCg00560 and AtCg00570 and AtCg00580 and AtCg00690 and AtCg00700 and ATws_4_1G15590 and ATws_4_1G43070 and ATws_4_1G60760 and ATws_4_1G71530 and ATws_4_2G14110 and ATws_4_2G29430 and ATws_4_3G30190 and ATws_4_3G46140 and ATws_4_4G15270

384. photosystem II, EC 1.10.3.9
   2 H2O, water [chloroplast] + 4 H+, proton [chloroplast] + 4 Photon [chloroplast] + 2 Plastoquinone-9 [chloroplast] + 0.00851752 prot_G00051 [chloroplast] + 0.00847227 prot_G00218 [chloroplast] + 0.0043989 prot_G00343 [chloroplast] + 0.00585607 prot_G00358 [chloroplast] + 0.00354605 prot_G00440 [chloroplast] + 0.00411388 prot_G00501 [chloroplast] + 0.00334461 prot_G00683 [chloroplast] + 0.00721216 prot_G00953 [chloroplast] + 0.0106338 prot_G01359 [chloroplast] + 0.0118793 prot_G01554 [chloroplast] + 0.0170967 prot_G01602 [chloroplast] + 0.0033811 prot_G01625 [chloroplast] + 0.0254748 prot_G01667 [chloroplast] + 0.0144323 prot_P56761 [chloroplast] + 0.00342562 prot_P56779 [chloroplast] + 0.00150243 prot_P56781 [chloroplast] + 0.0025454 prot_P56782 [chloroplast] + 0.00239724 prot_P56790 [chloroplast] + 0.00163125 prot_P60129 [chloroplast] + 0.00139477 prot_P61839 [chloroplast] + 0.00161446 prot_P62095 [chloroplast] + 0.00152104 prot_P62100 [chloroplast] + 0.00138054 prot_P62109 [chloroplast] + 0.00172321 prot_P62113 [chloroplast] => O2, oxygen [chloroplast] + 4 H+, proton [thylakoidLumen] + 2 Plastoquinol-9 [chloroplast]
   Genes: ATws_4_CG10110 and ATws_4_CG10290 and ATws_4_CG10820 and ATws_4_CG10830 and AtCg00070 and AtCg00080 and AtCg00220 and AtCg00270 and AtCg00300 and AtCg00550 and AtCg00560 and AtCg00570 and AtCg00580 and AtCg00690 and AtCg00700 and ATws_4_1G15590 and ATws_4_1G43070 and ATws_4_1G60760 and ATws_4_1G71530 and ATws_4_2G14110 and ATws_4_2G29430 and ATws_4_3G30190 and ATws_4_4G28450 and ATws_4_5G64980

385. photosystem II, EC 1.10.3.9
   2 H2O, water [chloroplast] + 4 H+, proton [chloroplast] + 4 Photon [chloroplast] + 2 Plastoquinone-9 [chloroplast] + 0.00851752 prot_G00051 [chloroplast] + 0.00847227 prot_G00218 [chloroplast] + 0.0043989 prot_G00343 [chloroplast] + 0.00585607 prot_G00358 [chloroplast] + 0.00354605 prot_G00440 [chloroplast] + 0.00411388 prot_G00501 [chloroplast] + 0.00334461 prot_G00683 [chloroplast] + 0.0105954 prot_G00802 [chloroplast] + 0.00747528 prot_G01167 [chloroplast] + 0.0118793 prot_G01554 [chloroplast] + 0.0170967 prot_G01574 [chloroplast] + 0.0033811 prot_G01577 [chloroplast] + 0.0254748 prot_G01667 [chloroplast] + 0.0144323 prot_P56761 [chloroplast] + 0.00342562 prot_P56779 [chloroplast] + 0.00150243 prot_P56781 [chloroplast] + 0.0025454 prot_P56782 [chloroplast] + 0.00239724 prot_P56790 [chloroplast] + 0.00163125 prot_P60129 [chloroplast] + 0.00139477 prot_P61839 [chloroplast] + 0.00161446 prot_P62095 [chloroplast] + 0.00152104 prot_P62100 [chloroplast] + 0.00138054 prot_P62109 [chloroplast] + 0.00172321 prot_P62113 [chloroplast] => O2, oxygen [chloroplast] + 4 H+, proton [thylakoidLumen] + 2 Plastoquinol-9 [chloroplast]
   Genes: ATws_4_CG10110 and ATws_4_CG10290 and ATws_4_CG10710 and ATws_4_CG10720 and AtCg00070 and AtCg00080 and AtCg00220 and AtCg00270 and AtCg00300 and AtCg00550 and AtCg00560 and AtCg00570 and AtCg00580 and AtCg00690 and AtCg00700 and ATws_4_1G15590 and ATws_4_1G43070 and ATws_4_1G60760 and ATws_4_1G71530 and ATws_4_2G14110 and ATws_4_2G29430 and ATws_4_3G30190 and ATws_4_3G46140 and ATws_4_4G15270

386. photosystem II, EC 1.10.3.9
   2 H2O, water [chloroplast] + 4 H+, proton [chloroplast] + 4 Photon [chloroplast] + 2 Plastoquinone-9 [chloroplast] + 0.00851752 prot_G00051 [chloroplast] + 0.00847227 prot_G00218 [chloroplast] + 0.0043989 prot_G00343 [chloroplast] + 0.00585607 prot_G00358 [chloroplast] + 0.00354605 prot_G00440 [chloroplast] + 0.00411388 prot_G00501 [chloroplast] + 0.00334461 prot_G00683 [chloroplast] + 0.0105954 prot_G00802 [chloroplast] + 0.00747528 prot_G01167 [chloroplast] + 0.0118793 prot_G01554 [chloroplast] + 0.0033811 prot_G01577 [chloroplast] + 0.0170967 prot_G01588 [chloroplast] + 0.0254748 prot_G01672 [chloroplast] + 0.0144323 prot_P56761 [chloroplast] + 0.00342562 prot_P56779 [chloroplast] + 0.00150243 prot_P56781 [chloroplast] + 0.0025454 prot_P56782 [chloroplast] + 0.00239724 prot_P56790 [chloroplast] + 0.00163125 prot_P60129 [chloroplast] + 0.00139477 prot_P61839 [chloroplast] + 0.00161446 prot_P62095 [chloroplast] + 0.00152104 prot_P62100 [chloroplast] + 0.00138054 prot_P62109 [chloroplast] + 0.00172321 prot_P62113 [chloroplast] => O2, oxygen [chloroplast] + 4 H+, proton [thylakoidLumen] + 2 Plastoquinol-9 [chloroplast]
   Genes: ATws_4_CG10110 and ATws_4_CG10400 and ATws_4_CG10590 and ATws_4_CG10720 and AtCg00070 and AtCg00080 and AtCg00220 and AtCg00270 and AtCg00300 and AtCg00550 and AtCg00560 and AtCg00570 and AtCg00580 and AtCg00690 and AtCg00700 and ATws_4_1G15590 and ATws_4_1G43070 and ATws_4_1G60760 and ATws_4_1G71530 and ATws_4_2G14110 and ATws_4_2G29430 and ATws_4_3G30190 and ATws_4_3G46140 and ATws_4_4G15270

387. photosystem II, EC 1.10.3.9
   2 H2O, water [chloroplast] + 4 H+, proton [chloroplast] + 4 Photon [chloroplast] + 2 Plastoquinone-9 [chloroplast] + 0.00851752 prot_G00051 [chloroplast] + 0.00847227 prot_G00218 [chloroplast] + 0.0043989 prot_G00343 [chloroplast] + 0.00585607 prot_G00358 [chloroplast] + 0.00354605 prot_G00440 [chloroplast] + 0.00411388 prot_G00501 [chloroplast] + 0.00334461 prot_G00683 [chloroplast] + 0.0105954 prot_G00802 [chloroplast] + 0.00747528 prot_G01167 [chloroplast] + 0.0118793 prot_G01554 [chloroplast] + 0.0170967 prot_G01588 [chloroplast] + 0.0033811 prot_G01625 [chloroplast] + 0.0254748 prot_G01667 [chloroplast] + 0.0144323 prot_P56761 [chloroplast] + 0.00342562 prot_P56779 [chloroplast] + 0.00150243 prot_P56781 [chloroplast] + 0.0025454 prot_P56782 [chloroplast] + 0.00239724 prot_P56790 [chloroplast] + 0.00163125 prot_P60129 [chloroplast] + 0.00139477 prot_P61839 [chloroplast] + 0.00161446 prot_P62095 [chloroplast] + 0.00152104 prot_P62100 [chloroplast] + 0.00138054 prot_P62109 [chloroplast] + 0.00172321 prot_P62113 [chloroplast] => O2, oxygen [chloroplast] + 4 H+, proton [thylakoidLumen] + 2 Plastoquinol-9 [chloroplast]
   Genes: ATws_4_CG10110 and ATws_4_CG10290 and ATws_4_CG10590 and ATws_4_CG10830 and AtCg00070 and AtCg00080 and AtCg00220 and AtCg00270 and AtCg00300 and AtCg00550 and AtCg00560 and AtCg00570 and AtCg00580 and AtCg00690 and AtCg00700 and ATws_4_1G15590 and ATws_4_1G43070 and ATws_4_1G60760 and ATws_4_1G71530 and ATws_4_2G14110 and ATws_4_2G29430 and ATws_4_3G30190 and ATws_4_3G46140 and ATws_4_4G15270

388. photosystem II, EC 1.10.3.9
   2 H2O, water [chloroplast] + 4 H+, proton [chloroplast] + 4 Photon [chloroplast] + 2 Plastoquinone-9 [chloroplast] + 0.00851752 prot_G00051 [chloroplast] + 0.00847227 prot_G00218 [chloroplast] + 0.0043989 prot_G00343 [chloroplast] + 0.00585607 prot_G00358 [chloroplast] + 0.00354605 prot_G00440 [chloroplast] + 0.00411388 prot_G00501 [chloroplast] + 0.00334461 prot_G00683 [chloroplast] + 0.0105954 prot_G00802 [chloroplast] + 0.00747528 prot_G01167 [chloroplast] + 0.0254748 prot_G01565 [chloroplast] + 0.0033811 prot_G01577 [chloroplast] + 0.0170967 prot_G01602 [chloroplast] + 0.0118793 prot_G01611 [chloroplast] + 0.0144323 prot_P56761 [chloroplast] + 0.00342562 prot_P56779 [chloroplast] + 0.00150243 prot_P56781 [chloroplast] + 0.0025454 prot_P56782 [chloroplast] + 0.00239724 prot_P56790 [chloroplast] + 0.00163125 prot_P60129 [chloroplast] + 0.00139477 prot_P61839 [chloroplast] + 0.00161446 prot_P62095 [chloroplast] + 0.00152104 prot_P62100 [chloroplast] + 0.00138054 prot_P62109 [chloroplast] + 0.00172321 prot_P62113 [chloroplast] => O2, oxygen [chloroplast] + 4 H+, proton [thylakoidLumen] + 2 Plastoquinol-9 [chloroplast]
   Genes: ATws_4_CG10030 and ATws_4_CG10240 and ATws_4_CG10720 and ATws_4_CG10820 and AtCg00070 and AtCg00080 and AtCg00220 and AtCg00270 and AtCg00300 and AtCg00550 and AtCg00560 and AtCg00570 and AtCg00580 and AtCg00690 and AtCg00700 and ATws_4_1G15590 and ATws_4_1G43070 and ATws_4_1G60760 and ATws_4_1G71530 and ATws_4_2G14110 and ATws_4_2G29430 and ATws_4_3G30190 and ATws_4_3G46140 and ATws_4_4G15270

389. photosystem II, EC 1.10.3.9
   2 H2O, water [chloroplast] + 4 H+, proton [chloroplast] + 4 Photon [chloroplast] + 2 Plastoquinone-9 [chloroplast] + 0.00851752 prot_G00051 [chloroplast] + 0.00847227 prot_G00218 [chloroplast] + 0.0043989 prot_G00343 [chloroplast] + 0.00585607 prot_G00358 [chloroplast] + 0.00354605 prot_G00440 [chloroplast] + 0.00411388 prot_G00501 [chloroplast] + 0.00334461 prot_G00683 [chloroplast] + 0.0105954 prot_G00802 [chloroplast] + 0.00747528 prot_G01167 [chloroplast] + 0.0254748 prot_G01565 [chloroplast] + 0.0170967 prot_G01574 [chloroplast] + 0.0118793 prot_G01611 [chloroplast] + 0.0033811 prot_G01625 [chloroplast] + 0.0144323 prot_P56761 [chloroplast] + 0.00342562 prot_P56779 [chloroplast] + 0.00150243 prot_P56781 [chloroplast] + 0.0025454 prot_P56782 [chloroplast] + 0.00239724 prot_P56790 [chloroplast] + 0.00163125 prot_P60129 [chloroplast] + 0.00139477 prot_P61839 [chloroplast] + 0.00161446 prot_P62095 [chloroplast] + 0.00152104 prot_P62100 [chloroplast] + 0.00138054 prot_P62109 [chloroplast] + 0.00172321 prot_P62113 [chloroplast] => O2, oxygen [chloroplast] + 4 H+, proton [thylakoidLumen] + 2 Plastoquinol-9 [chloroplast]
   Genes: ATws_4_CG10030 and ATws_4_CG10240 and ATws_4_CG10710 and ATws_4_CG10830 and AtCg00070 and AtCg00080 and AtCg00220 and AtCg00270 and AtCg00300 and AtCg00550 and AtCg00560 and AtCg00570 and AtCg00580 and AtCg00690 and AtCg00700 and ATws_4_1G15590 and ATws_4_1G43070 and ATws_4_1G60760 and ATws_4_1G71530 and ATws_4_2G14110 and ATws_4_2G29430 and ATws_4_3G30190 and ATws_4_3G46140 and ATws_4_4G15270

390. photosystem II, EC 1.10.3.9
   2 H2O, water [chloroplast] + 4 H+, proton [chloroplast] + 4 Photon [chloroplast] + 2 Plastoquinone-9 [chloroplast] + 0.00851752 prot_G00051 [chloroplast] + 0.00847227 prot_G00218 [chloroplast] + 0.0043989 prot_G00343 [chloroplast] + 0.00585607 prot_G00358 [chloroplast] + 0.00354605 prot_G00440 [chloroplast] + 0.00411388 prot_G00501 [chloroplast] + 0.00334461 prot_G00683 [chloroplast] + 0.0105954 prot_G00802 [chloroplast] + 0.00747528 prot_G01167 [chloroplast] + 0.0118793 prot_G01575 [chloroplast] + 0.0033811 prot_G01577 [chloroplast] + 0.0170967 prot_G01588 [chloroplast] + 0.0254748 prot_G01667 [chloroplast] + 0.0144323 prot_P56761 [chloroplast] + 0.00342562 prot_P56779 [chloroplast] + 0.00150243 prot_P56781 [chloroplast] + 0.0025454 prot_P56782 [chloroplast] + 0.00239724 prot_P56790 [chloroplast] + 0.00163125 prot_P60129 [chloroplast] + 0.00139477 prot_P61839 [chloroplast] + 0.00161446 prot_P62095 [chloroplast] + 0.00152104 prot_P62100 [chloroplast] + 0.00138054 prot_P62109 [chloroplast] + 0.00172321 prot_P62113 [chloroplast] => O2, oxygen [chloroplast] + 4 H+, proton [thylakoidLumen] + 2 Plastoquinol-9 [chloroplast]
   Genes: ATws_4_CG10180 and ATws_4_CG10290 and ATws_4_CG10590 and ATws_4_CG10720 and AtCg00070 and AtCg00080 and AtCg00220 and AtCg00270 and AtCg00300 and AtCg00550 and AtCg00560 and AtCg00570 and AtCg00580 and AtCg00690 and AtCg00700 and ATws_4_1G15590 and ATws_4_1G43070 and ATws_4_1G60760 and ATws_4_1G71530 and ATws_4_2G14110 and ATws_4_2G29430 and ATws_4_3G30190 and ATws_4_3G46140 and ATws_4_4G15270

391. photosystem II, EC 1.10.3.9
   2 H2O, water [chloroplast] + 4 H+, proton [chloroplast] + 4 Photon [chloroplast] + 2 Plastoquinone-9 [chloroplast] + 0.00851752 prot_G00051 [chloroplast] + 0.00847227 prot_G00218 [chloroplast] + 0.0043989 prot_G00343 [chloroplast] + 0.00585607 prot_G00358 [chloroplast] + 0.00354605 prot_G00440 [chloroplast] + 0.00411388 prot_G00501 [chloroplast] + 0.00334461 prot_G00683 [chloroplast] + 0.0105954 prot_G00802 [chloroplast] + 0.00747528 prot_G01167 [chloroplast] + 0.0118793 prot_G01554 [chloroplast] + 0.0254748 prot_G01565 [chloroplast] + 0.0170967 prot_G01574 [chloroplast] + 0.0033811 prot_G01577 [chloroplast] + 0.0144323 prot_P56761 [chloroplast] + 0.00342562 prot_P56779 [chloroplast] + 0.00150243 prot_P56781 [chloroplast] + 0.0025454 prot_P56782 [chloroplast] + 0.00239724 prot_P56790 [chloroplast] + 0.00163125 prot_P60129 [chloroplast] + 0.00139477 prot_P61839 [chloroplast] + 0.00161446 prot_P62095 [chloroplast] + 0.00152104 prot_P62100 [chloroplast] + 0.00138054 prot_P62109 [chloroplast] + 0.00172321 prot_P62113 [chloroplast] => O2, oxygen [chloroplast] + 4 H+, proton [thylakoidLumen] + 2 Plastoquinol-9 [chloroplast]
   Genes: ATws_4_CG10110 and ATws_4_CG10240 and ATws_4_CG10710 and ATws_4_CG10720 and AtCg00070 and AtCg00080 and AtCg00220 and AtCg00270 and AtCg00300 and AtCg00550 and AtCg00560 and AtCg00570 and AtCg00580 and AtCg00690 and AtCg00700 and ATws_4_1G15590 and ATws_4_1G43070 and ATws_4_1G60760 and ATws_4_1G71530 and ATws_4_2G14110 and ATws_4_2G29430 and ATws_4_3G30190 and ATws_4_3G46140 and ATws_4_4G15270

392. photosystem II, EC 1.10.3.9
   2 H2O, water [chloroplast] + 4 H+, proton [chloroplast] + 4 Photon [chloroplast] + 2 Plastoquinone-9 [chloroplast] + 0.00851752 prot_G00051 [chloroplast] + 0.00847227 prot_G00218 [chloroplast] + 0.0043989 prot_G00343 [chloroplast] + 0.00585607 prot_G00358 [chloroplast] + 0.00354605 prot_G00440 [chloroplast] + 0.00411388 prot_G00501 [chloroplast] + 0.00334461 prot_G00683 [chloroplast] + 0.0105954 prot_G00802 [chloroplast] + 0.00747528 prot_G01167 [chloroplast] + 0.0118793 prot_G01554 [chloroplast] + 0.0254748 prot_G01565 [chloroplast] + 0.0170967 prot_G01588 [chloroplast] + 0.0033811 prot_G01625 [chloroplast] + 0.0144323 prot_P56761 [chloroplast] + 0.00342562 prot_P56779 [chloroplast] + 0.00150243 prot_P56781 [chloroplast] + 0.0025454 prot_P56782 [chloroplast] + 0.00239724 prot_P56790 [chloroplast] + 0.00163125 prot_P60129 [chloroplast] + 0.00139477 prot_P61839 [chloroplast] + 0.00161446 prot_P62095 [chloroplast] + 0.00152104 prot_P62100 [chloroplast] + 0.00138054 prot_P62109 [chloroplast] + 0.00172321 prot_P62113 [chloroplast] => O2, oxygen [chloroplast] + 4 H+, proton [thylakoidLumen] + 2 Plastoquinol-9 [chloroplast]
   Genes: ATws_4_CG10110 and ATws_4_CG10240 and ATws_4_CG10590 and ATws_4_CG10830 and AtCg00070 and AtCg00080 and AtCg00220 and AtCg00270 and AtCg00300 and AtCg00550 and AtCg00560 and AtCg00570 and AtCg00580 and AtCg00690 and AtCg00700 and ATws_4_1G15590 and ATws_4_1G43070 and ATws_4_1G60760 and ATws_4_1G71530 and ATws_4_2G14110 and ATws_4_2G29430 and ATws_4_3G30190 and ATws_4_3G46140 and ATws_4_4G15270

393. photosystem II, EC 1.10.3.9
   2 H2O, water [chloroplast] + 4 H+, proton [chloroplast] + 4 Photon [chloroplast] + 2 Plastoquinone-9 [chloroplast] + 0.00851752 prot_G00051 [chloroplast] + 0.00847227 prot_G00218 [chloroplast] + 0.0043989 prot_G00343 [chloroplast] + 0.00585607 prot_G00358 [chloroplast] + 0.00354605 prot_G00440 [chloroplast] + 0.00411388 prot_G00501 [chloroplast] + 0.00334461 prot_G00683 [chloroplast] + 0.0105954 prot_G00802 [chloroplast] + 0.00747528 prot_G01167 [chloroplast] + 0.0170967 prot_G01574 [chloroplast] + 0.0033811 prot_G01577 [chloroplast] + 0.0118793 prot_G01611 [chloroplast] + 0.0254748 prot_G01667 [chloroplast] + 0.0144323 prot_P56761 [chloroplast] + 0.00342562 prot_P56779 [chloroplast] + 0.00150243 prot_P56781 [chloroplast] + 0.0025454 prot_P56782 [chloroplast] + 0.00239724 prot_P56790 [chloroplast] + 0.00163125 prot_P60129 [chloroplast] + 0.00139477 prot_P61839 [chloroplast] + 0.00161446 prot_P62095 [chloroplast] + 0.00152104 prot_P62100 [chloroplast] + 0.00138054 prot_P62109 [chloroplast] + 0.00172321 prot_P62113 [chloroplast] => O2, oxygen [chloroplast] + 4 H+, proton [thylakoidLumen] + 2 Plastoquinol-9 [chloroplast]
   Genes: ATws_4_CG10030 and ATws_4_CG10290 and ATws_4_CG10710 and ATws_4_CG10720 and AtCg00070 and AtCg00080 and AtCg00220 and AtCg00270 and AtCg00300 and AtCg00550 and AtCg00560 and AtCg00570 and AtCg00580 and AtCg00690 and AtCg00700 and ATws_4_1G15590 and ATws_4_1G43070 and ATws_4_1G60760 and ATws_4_1G71530 and ATws_4_2G14110 and ATws_4_2G29430 and ATws_4_3G30190 and ATws_4_3G46140 and ATws_4_4G15270

394. photosystem II, EC 1.10.3.9
   2 H2O, water [chloroplast] + 4 H+, proton [chloroplast] + 4 Photon [chloroplast] + 2 Plastoquinone-9 [chloroplast] + 0.00851752 prot_G00051 [chloroplast] + 0.00847227 prot_G00218 [chloroplast] + 0.0043989 prot_G00343 [chloroplast] + 0.00585607 prot_G00358 [chloroplast] + 0.00354605 prot_G00440 [chloroplast] + 0.00411388 prot_G00501 [chloroplast] + 0.00334461 prot_G00683 [chloroplast] + 0.0105954 prot_G00802 [chloroplast] + 0.00747528 prot_G01167 [chloroplast] + 0.0033811 prot_G01577 [chloroplast] + 0.0170967 prot_G01588 [chloroplast] + 0.0118793 prot_G01611 [chloroplast] + 0.0254748 prot_G01672 [chloroplast] + 0.0144323 prot_P56761 [chloroplast] + 0.00342562 prot_P56779 [chloroplast] + 0.00150243 prot_P56781 [chloroplast] + 0.0025454 prot_P56782 [chloroplast] + 0.00239724 prot_P56790 [chloroplast] + 0.00163125 prot_P60129 [chloroplast] + 0.00139477 prot_P61839 [chloroplast] + 0.00161446 prot_P62095 [chloroplast] + 0.00152104 prot_P62100 [chloroplast] + 0.00138054 prot_P62109 [chloroplast] + 0.00172321 prot_P62113 [chloroplast] => O2, oxygen [chloroplast] + 4 H+, proton [thylakoidLumen] + 2 Plastoquinol-9 [chloroplast]
   Genes: ATws_4_CG10030 and ATws_4_CG10400 and ATws_4_CG10590 and ATws_4_CG10720 and AtCg00070 and AtCg00080 and AtCg00220 and AtCg00270 and AtCg00300 and AtCg00550 and AtCg00560 and AtCg00570 and AtCg00580 and AtCg00690 and AtCg00700 and ATws_4_1G15590 and ATws_4_1G43070 and ATws_4_1G60760 and ATws_4_1G71530 and ATws_4_2G14110 and ATws_4_2G29430 and ATws_4_3G30190 and ATws_4_3G46140 and ATws_4_4G15270

395. photosystem II, EC 1.10.3.9
   2 H2O, water [chloroplast] + 4 H+, proton [chloroplast] + 4 Photon [chloroplast] + 2 Plastoquinone-9 [chloroplast] + 0.00851752 prot_G00051 [chloroplast] + 0.00847227 prot_G00218 [chloroplast] + 0.0043989 prot_G00343 [chloroplast] + 0.00585607 prot_G00358 [chloroplast] + 0.00354605 prot_G00440 [chloroplast] + 0.00411388 prot_G00501 [chloroplast] + 0.00334461 prot_G00683 [chloroplast] + 0.00721216 prot_G00953 [chloroplast] + 0.0106338 prot_G01359 [chloroplast] + 0.0170967 prot_G01574 [chloroplast] + 0.0118793 prot_G01575 [chloroplast] + 0.0033811 prot_G01577 [chloroplast] + 0.0254748 prot_G01672 [chloroplast] + 0.0144323 prot_P56761 [chloroplast] + 0.00342562 prot_P56779 [chloroplast] + 0.00150243 prot_P56781 [chloroplast] + 0.0025454 prot_P56782 [chloroplast] + 0.00239724 prot_P56790 [chloroplast] + 0.00163125 prot_P60129 [chloroplast] + 0.00139477 prot_P61839 [chloroplast] + 0.00161446 prot_P62095 [chloroplast] + 0.00152104 prot_P62100 [chloroplast] + 0.00138054 prot_P62109 [chloroplast] + 0.00172321 prot_P62113 [chloroplast] => O2, oxygen [chloroplast] + 4 H+, proton [thylakoidLumen] + 2 Plastoquinol-9 [chloroplast]
   Genes: ATws_4_CG10180 and ATws_4_CG10400 and ATws_4_CG10710 and ATws_4_CG10720 and AtCg00070 and AtCg00080 and AtCg00220 and AtCg00270 and AtCg00300 and AtCg00550 and AtCg00560 and AtCg00570 and AtCg00580 and AtCg00690 and AtCg00700 and ATws_4_1G15590 and ATws_4_1G43070 and ATws_4_1G60760 and ATws_4_1G71530 and ATws_4_2G14110 and ATws_4_2G29430 and ATws_4_3G30190 and ATws_4_4G28450 and ATws_4_5G64980

396. photosystem II, EC 1.10.3.9
   2 H2O, water [chloroplast] + 4 H+, proton [chloroplast] + 4 Photon [chloroplast] + 2 Plastoquinone-9 [chloroplast] + 0.00851752 prot_G00051 [chloroplast] + 0.00847227 prot_G00218 [chloroplast] + 0.0043989 prot_G00343 [chloroplast] + 0.00585607 prot_G00358 [chloroplast] + 0.00354605 prot_G00440 [chloroplast] + 0.00411388 prot_G00501 [chloroplast] + 0.00334461 prot_G00683 [chloroplast] + 0.0105954 prot_G00802 [chloroplast] + 0.00747528 prot_G01167 [chloroplast] + 0.0170967 prot_G01588 [chloroplast] + 0.0118793 prot_G01611 [chloroplast] + 0.0033811 prot_G01625 [chloroplast] + 0.0254748 prot_G01667 [chloroplast] + 0.0144323 prot_P56761 [chloroplast] + 0.00342562 prot_P56779 [chloroplast] + 0.00150243 prot_P56781 [chloroplast] + 0.0025454 prot_P56782 [chloroplast] + 0.00239724 prot_P56790 [chloroplast] + 0.00163125 prot_P60129 [chloroplast] + 0.00139477 prot_P61839 [chloroplast] + 0.00161446 prot_P62095 [chloroplast] + 0.00152104 prot_P62100 [chloroplast] + 0.00138054 prot_P62109 [chloroplast] + 0.00172321 prot_P62113 [chloroplast] => O2, oxygen [chloroplast] + 4 H+, proton [thylakoidLumen] + 2 Plastoquinol-9 [chloroplast]
   Genes: ATws_4_CG10030 and ATws_4_CG10290 and ATws_4_CG10590 and ATws_4_CG10830 and AtCg00070 and AtCg00080 and AtCg00220 and AtCg00270 and AtCg00300 and AtCg00550 and AtCg00560 and AtCg00570 and AtCg00580 and AtCg00690 and AtCg00700 and ATws_4_1G15590 and ATws_4_1G43070 and ATws_4_1G60760 and ATws_4_1G71530 and ATws_4_2G14110 and ATws_4_2G29430 and ATws_4_3G30190 and ATws_4_3G46140 and ATws_4_4G15270

397. photosystem II, EC 1.10.3.9
   2 H2O, water [chloroplast] + 4 H+, proton [chloroplast] + 4 Photon [chloroplast] + 2 Plastoquinone-9 [chloroplast] + 0.00851752 prot_G00051 [chloroplast] + 0.00847227 prot_G00218 [chloroplast] + 0.0043989 prot_G00343 [chloroplast] + 0.00585607 prot_G00358 [chloroplast] + 0.00354605 prot_G00440 [chloroplast] + 0.00411388 prot_G00501 [chloroplast] + 0.00334461 prot_G00683 [chloroplast] + 0.0105954 prot_G00802 [chloroplast] + 0.00747528 prot_G01167 [chloroplast] + 0.0254748 prot_G01565 [chloroplast] + 0.0118793 prot_G01575 [chloroplast] + 0.0033811 prot_G01577 [chloroplast] + 0.0170967 prot_G01588 [chloroplast] + 0.0144323 prot_P56761 [chloroplast] + 0.00342562 prot_P56779 [chloroplast] + 0.00150243 prot_P56781 [chloroplast] + 0.0025454 prot_P56782 [chloroplast] + 0.00239724 prot_P56790 [chloroplast] + 0.00163125 prot_P60129 [chloroplast] + 0.00139477 prot_P61839 [chloroplast] + 0.00161446 prot_P62095 [chloroplast] + 0.00152104 prot_P62100 [chloroplast] + 0.00138054 prot_P62109 [chloroplast] + 0.00172321 prot_P62113 [chloroplast] => O2, oxygen [chloroplast] + 4 H+, proton [thylakoidLumen] + 2 Plastoquinol-9 [chloroplast]
   Genes: ATws_4_CG10180 and ATws_4_CG10240 and ATws_4_CG10590 and ATws_4_CG10720 and AtCg00070 and AtCg00080 and AtCg00220 and AtCg00270 and AtCg00300 and AtCg00550 and AtCg00560 and AtCg00570 and AtCg00580 and AtCg00690 and AtCg00700 and ATws_4_1G15590 and ATws_4_1G43070 and ATws_4_1G60760 and ATws_4_1G71530 and ATws_4_2G14110 and ATws_4_2G29430 and ATws_4_3G30190 and ATws_4_3G46140 and ATws_4_4G15270